Pathway: Ribosome biogenesis in eukaryotes - Streptomyces sp. RPA4-5
KEGG pathway srpa03008
Organism: Streptomyces sp. RPA4-5 (Prokaryotes > Bacteria > Actinomycetota > Streptomyces)
The steps and any description are KEGG's general ones. This genome's genes are matched to them by orthology.
Only part of this genome's gene assignments is listed here.
Class: Genetic Information Processing > Translation

Genes
- orn (HEP86_15375): oligoribonuclease [K13288; EC 3.1.-.-]
